Organism: Escherichia coli
Category: Metabolic

## Summary
Phospholipids are membrane components in E. coli. The major phospholipids of E. coli are phosphatidylethanolamine, phosphatidylglycerol and cardiolipin. All phospholipids contain sn-glycerol-3-phosphate esterified with fatty acids at the sn-1 and sn-2 positions. The reaction starts from a glycerone phosphate (dihydroxyacetone phosphate) produced in glycolysis. The glycerone phosphate is transformed to a sn-glycerol 3-phosphate (glycerol 3 phosphate) by NADPH driven glycerol-3-phosphate dehydrogenase. Sn-glycerol 3-phosphate is transformed to a 1-acyl-sn-glycerol 3-phosphate(1-oleyl-2-lyso-phosphatidate , 1-palmitoylglycerol 3-phosphate , 1-stearoyl-sn-glycerol 3-phosphate). This can be achieve by a sn-glycerol-3-phosphate 1-0-acyltransferase that interacts either with a long-chain acyl-CoA or with an acyl-[acp]. The 1-acyl-sn-glycerol 3-phosphate is transformed into a 1,2-diacyl-sn-glycerol 3-phosphate through a 1-acylglycerol-3-phosphate O-acyltransferase. This compound is then converted into a CPD-diacylglycerol through a CTP (phosphatidate cytididyltransferase. CPD-diacylglycerol can be transformed either to a L-1-phosphatidylserine or a L-1-phosphatidylglycerol-phosphate through a phosphatidylserine synthase or a phosphatidylglycerophosphate synthase respectively. The L-1-phosphatidylserine transforms into L-1-phosphatidylethanolamine through a phosphatidylserine decarboxylase, o the other hand L-1-phosphatidylglycerol-phosphate gets transformed into a L-1-phosphatidyl-glycerol through a phosphatidylglycerophosphatase. These 2 products combines produce a cardiolipin and a ethanolamine. The L-1 phosphatidyl-glycerol can also interact with cardiolipin synthase resulting in a glycerol and a cardiolipin.

## References
PMID 26443744

Pathway: Phospholipid Biosynthesis CL(14:1(9Z)/18:1(11Z)/14:1(11Z)/18:1(11Z)) (PW760561)